AGORA2 Streptococcus pneumoniae SP18 BS74: Cell wall biosynthesis
Organism: Streptococcus pneumoniae SP18 BS74
52 reactions and 21 genes.

- N-Acetyl-beta-D-mannosaminyl-1,4-N-acetyl-D- glucosaminyldiphosphoundecaprenol + 45 CDPglycerol <=> 45 CMP + 45 H+ + Prenol-45n teichoic acid in the cytosol. CDP-glycerol polyglycerophosphate glycerophosphotransferase, no gene assigned. MetaNetX MNXR28650.
- 45 D-alanine + 45 ATP + Prenol-45n teichoic acid => 45 AMP + 45 H2O + 45 Diphosphate + Prenol-45n teichoic acid-alanine substituted in the cytosol. D-alanine-polyphosphoribitol ligase, encoded by CGSSP18BS74_RS18390 and CGSSP18BS74_RS18395 and CGSSP18BS74_RS18385 and CGSSP18BS74_RS18400. MetaNetX MNXR28649.
- Peptidoglycan polymer (n-1 subunits) + Prenol-45n teichoic acid-alanine substituted <=> glycerol teichoic acid (n=45), linked, D-ala substituted + Undecaprenyl phosphate in the cytosol. Teichoic acid D-alanine substituted export, no gene assigned. MetaNetX MNXR28654.
- UDP-N-acetyl-alpha-D-glucosamine(2-) + Undecaprenyl phosphate => UMP + Undecaprenyl diphospho N-acetyl-glucosamine in the cytosol. UDP-N-acetylglucosamine:undecaprenylphosphate N-acetylglucosamine -1-phosphate transferase (EC 2.7.8.33), no gene assigned. MetaNetX MNXR81467.
- H2O + 30 UDP-N-acetyl-D-galactosamine(2-) + 30 UDPglucose <=> minor teichoic acid (acetylgalactosamine glucose phosphate, n=30) + 30 UDP + 30 UMP in the cytosol. Minor teichoic acid synthesis (n=30), no gene assigned. MetaNetX MNXR84311.
- UDP-N-acetylmuramoyl-L-alanyl-gamma-D-glutamyl-L-lysyl-D-alanyl-D-alanine + Undecaprenyl phosphate => Undecaprenyl-diphospho-N-acetylmuramoyl-L-alanyl-gamma-D-glutamyl-L-lysyl-D-alanyl-D-alanine + UMP in the cytosol. phospho-N-acetylmuramoyl-pentapeptide-transferase (gamma-glutamate) (EC 2.7.8.13), encoded by CGSSP18BS74_RS15110. MetaNetX MNXR55822.
- Undecaprenyl-diphospho-N-acetylmuramoyl-L-alanyl-gamma-D-glutamyl-L-lysyl-D-alanyl-D-alanine + UDP-N-acetyl-alpha-D-glucosamine(2-) => H+ + Undecaprenyl-diphospho-N-acetylmuramoyl-(N-acetylglucosamine)-L-alanyl-gamma-D-glutamyl-L-lysyl-D-alanyl-D-alanine + UDP in the cytosol. UDP-N-acetylglucosamine-N-acetylmuramyl-(pentapeptide)pyrophosphoryl-undecaprenol N-acetylglucosamine transferase (EC 2.4.1.227), encoded by CGSSP18BS74_RS13865. MetaNetX MNXR55984.
- ATP + Ammonium + Undecaprenyl-diphospho-N-acetylmuramoyl-(N-acetylglucosamine)-L-alanyl-gamma-D-glutamyl-L-lysyl-D-alanyl-D-alanine => ADP + H+ + phosphate + Undecaprenyl-diphospho-N-acetylmuramoyl-(N-acetylglucosamine)-L-alanyl-D-isoglutaminyl-L-lysyl-D-alanyl-D-alanine in the cytosol. glutamine synthetase (uaaGgla) (EC 6.3.1.2), encoded by CGSSP18BS74_RS13025. MetaNetX MNXR83020.
- Undecaprenyl phosphate + UDP-N-acetylmuramoyl-L-alanyl-D-glutamyl-meso-2,6-diaminopimeloyl-D-alanyl-D-alanine => Undecaprenyl-diphospho-N-acetylmuramoyl-L-alanyl-D-glutamyl-meso-2,6-diaminopimeloyl-D-alanyl-D-alanine + UMP in the cytosol. phospho-N-acetylmuramoyl-pentapeptide-transferase (meso-2,6-diaminopimelate) (EC 2.7.8.13), encoded by CGSSP18BS74_RS15110. MetaNetX MNXR4101.
- UDP-N-acetyl-alpha-D-glucosamine(2-) + Undecaprenyl-diphospho-N-acetylmuramoyl-L-alanyl-D-glutamyl-meso-2,6-diaminopimeloyl-D-alanyl-D-alanine => H+ + Undecaprenyl-diphospho-N-acetylmuramoyl-(N-acetylglucosamine)-L-ala-D-glu-meso-2,6-diaminopimeloyl-D-ala-D-ala + UDP in the cytosol. UDP-N-acetylglucosamine-N-acetylmuramyl-(pentapeptide)pyrophosphoryl-undecaprenol N-acetylglucosamine transferase (EC 2.4.1.227), encoded by CGSSP18BS74_RS13865. MetaNetX MNXR55985.
- ATP + Ammonium + Undecaprenyl-diphospho-N-acetylmuramoyl-(N-acetylglucosamine)-L-ala-D-glu-meso-2,6-diaminopimeloyl-D-ala-D-ala => ADP + H+ + phosphate + Undecaprenyl-diphospho-N-acetylmuramoyl-(N-acetylglucosamine)-L-alanyl-D-glutaminyl-meso-2,6-diaminopimeloyl-D-alanyl-D-alanine in the cytosol. glutamine synthetase (uaagmda) (EC 6.3.1.2), encoded by CGSSP18BS74_RS13025. MetaNetX MNXR83021.
- Peptidoglycan polymer (n-1 subunits) + H+ + Undecaprenyl-diphospho-N-acetylmuramoyl-(N-acetylglucosamine)-L-ala-D-glu-meso-2,6-diaminopimeloyl-D-ala-D-ala => Peptidoglycan polymer (n subunits) + CO2 + Undecaprenyl diphosphate in the cytosol. Peptidoglycan subunit synthesis, encoded by CGSSP18BS74_RS22595 or CGSSP18BS74_RS18760. MetaNetX MNXR67415.
- H2O + Undecaprenyl diphosphate => H+ + phosphate + Undecaprenyl phosphate in the cytosol. undecaprenyl-diphosphatase (EC 3.6.1.27), no gene assigned. MetaNetX MNXR55989.
- Peptidoglycan polymer (n-1 subunits) + Prenol-45n teichoic acid-glucose substituted <=> glycerol teichoic acid (n=45), linked, glucose substituted + Undecaprenyl phosphate in the cytosol. Teichoic acid glucose substituted export, no gene assigned. MetaNetX MNXR28653.
- Peptidoglycan polymer (n-1 subunits) + Prenol-45n teichoic acid <=> glycerol teichoic acid (n=45), linked, unsubstituted + Undecaprenyl phosphate in the cytosol. Teichoic acid unsubstituted export, no gene assigned. MetaNetX MNXR28652.
- Prenol-45n teichoic acid + 45 UDPglucose <=> 45 H+ + Prenol-45n teichoic acid-glucose substituted + 45 UDP in the cytosol. Polyglycerol-phosphate alpha-glucosyltransferase, no gene assigned. MetaNetX MNXR80491.
- Acetyl-CoA + D-Glucosamine 1-phosphate => N-Acetyl-D-glucosamine 1-phosphate + CoA + H+ in the cytosol. glucosamine-1-phosphate N-acetyltransferase (EC 2.3.1.157), encoded by 406561.5.712_5_4.peg. MetaNetX MNXR2417.
- ATP + Ammonium + Undecaprenyl-diphospho-N-acetylmuramoyl-(N-acetylglucosamine)-L-alanyl-D-glutamyl-L-lysyl-D-alanyl-D-alanine => ADP + H+ + phosphate + Undecaprenyl-diphospho-N-acetylmuramoyl-(N-acetylglucosamine)-L-alanyl-D-glutaminyl-L-lysyl-D-alanyl-D-alanine in the cytosol. glutamine synthetase (uaaAgld) (EC 6.3.1.2), encoded by CGSSP18BS74_RS13025. MetaNetX MNXR83019.
- Glycerol 3-phosphate + fa6coa,Iso-C16:0 CoA Isohexadecanoyl-CoA <=> 1-hexadecanoyl-sn-glycerol 3-phosphate + CoA in the cytosol. Hexadecanoyl(palmitoyl)-glycerol-3-phosphate O-acyltransferase, encoded by CGSSP18BS74_RS18210 and CGSSP18BS74_RS19880. MetaNetX MNXR80496.
- 1,2-Diisoheptadecanoyl-sn-glycerol + UDPglucose <=> H+ + Monoglucosyl-1,2 diisoheptadecanoylglycerol + UDP in the cytosol. isoheptadecanoyl-UDP-glucosyltransferase (monoglucosyl), no gene assigned. MetaNetX MNXR80528.
- Monoglucosyl-1,2 diisoheptadecanoylglycerol + UDPglucose <=> Diglucosyl-1,2 diisoheptadecanoylglycerol + H+ + UDP in the cytosol. isoheptadecanoyl-UDP-glucosyltransferase (diglucosyl), no gene assigned. MetaNetX MNXR80519.
- 24 CDPglycerol + Diglucosyl-1,2 diisoheptadecanoylglycerol <=> 24 CMP + 24 H+ + Isoheptadecanoyllipoteichoic acid (n=24), linked, unsubstituted in the cytosol. isoheptadecanoyl-lipoteichoic acid synthesis (n=24), linked, unsubstituted (EC 2.7.8.12), no gene assigned. MetaNetX MNXR28749.
- Isoheptadecanoyllipoteichoic acid (n=24), linked, unsubstituted + 24 UDPglucose <=> 24 H+ + Isoheptadecanoyllipoteichoic acid (n=24), linked, glucose substituted + 24 UDP in the cytosol. Isoheptadecanoyl-lipoteichoic acid synthesis n=24 linked glucose substituted, no gene assigned. MetaNetX MNXR80537.
- 24 D-alanine + 24 ATP + Isoheptadecanoyllipoteichoic acid (n=24), linked, unsubstituted => 24 AMP + 24 H2O + Isoheptadecanoyllipoteichoic acid (n=24), linked, D-alanine substituted + 24 Diphosphate in the cytosol. Isoheptadecanoyl-lipoteichoic acid synthesis n=24 unlinked D-alanine substituted, encoded by CGSSP18BS74_RS18400. MetaNetX MNXR28776.
- Isoheptadecanoyllipoteichoic acid (n=24), linked, unsubstituted + 24 UDP-N-acetyl-alpha-D-glucosamine(2-) <=> 24 H+ + Isoheptadecanoyllipoteichoic acid (n=24), linked, N-acetyl-D-glucosamine + 24 UDP in the cytosol. isoheptadecanoyl-lipoteichoic acid synthesis (n=24), linked, N-acetylglucosamine substituted (EC 2.7.8.-), no gene assigned. MetaNetX MNXR67457.
- D-Glucosamine 1-phosphate <=> D-Glucosamine 6-phosphate in the cytosol. phosphoglucosamine mutase (EC 5.4.2.10), encoded by 406561.5.1808_3.peg or 406561.5.2108_3.peg. MetaNetX MNXR4183.
- Glycerol 3-phosphate + Stearoyl-CoA (n-C18:0CoA) => 1-octadecanoyl-sn-glycerol 3-phosphate + CoA in the cytosol. Stearoyl-glycerol-3-phosphate O-acyltransferase, encoded by CGSSP18BS74_RS18210 and CGSSP18BS74_RS19880. MetaNetX MNXR92341.
- 1,2-Diacyl-sn-glycerol (dioctadecanoyl, n-C18:0) + UDPglucose => H+ + Monoglucosyl-1,2 distearoylglycerol + UDP in the cytosol. Stearoyl-UDP-glucosyltransferase monoglucosyl, no gene assigned. MetaNetX MNXR94335.
- Monoglucosyl-1,2 distearoylglycerol + UDPglucose => Diglucosyl-1,2 distearoylglycerol + H+ + UDP in the cytosol. Stearoyl-UDP-glucosyltransferase diglucosyl, no gene assigned. MetaNetX MNXR80518.
- 24 CDPglycerol + Diglucosyl-1,2 distearoylglycerol <=> 24 CMP + 24 H+ + Stearoyllipoteichoic acid (n=24), linked, unsubstituted in the cytosol. stearoyl-lipoteichoic acid synthesis (n=24), linked, unsubstituted (EC 2.7.8.12), no gene assigned. MetaNetX MNXR28748.
- Stearoyllipoteichoic acid (n=24), linked, unsubstituted + 24 UDPglucose <=> 24 H+ + Stearoyllipoteichoic acid (n=24), linked, glucose substituted + 24 UDP in the cytosol. Stearoyl-lipoteichoic acsd synthesis n=24 linked glucose substituted, no gene assigned. MetaNetX MNXR80536.
- 24 D-alanine + 24 ATP + Stearoyllipoteichoic acid (n=24), linked, unsubstituted => 24 AMP + 24 H2O + 24 Diphosphate + Stearoyllipoteichoic acid (n=24), linked, D-alanine substituted in the cytosol. Stearoyl-lipoteichoic acid synthesis n=24 unlinked D-alanine substituted, encoded by CGSSP18BS74_RS18400. MetaNetX MNXR28775.
- Stearoyllipoteichoic acid (n=24), linked, unsubstituted + 24 UDP-N-acetyl-alpha-D-glucosamine(2-) <=> 24 H+ + Stearoyllipoteichoic acid (n=24), linked, N-acetyl-D-glucosamine + 24 UDP in the cytosol. stearoyl-lipoteichoic acid synthesis (n=24), linked, N-acetylglucosamine substituted (EC 2.7.8.-), no gene assigned. MetaNetX MNXR67456.
- Glycerol 3-phosphate + Tetradecanoyl-CoA (n-C14:0CoA) <=> 1-tetradecanoyl-sn-glycerol 3-phosphate + CoA in the cytosol. Tetradecanoyl-CoA(myristoyl)-glycerol-3-phosphate O-acyltransferase, encoded by CGSSP18BS74_RS19880 and CGSSP18BS74_RS18210. MetaNetX MNXR28660.
- dTDP-4-dehydro-6-deoxy-alpha-D-glucose(2-) => dTDP-4-dehydro-6-deoxy-L-mannose(2-) in the cytosol. DTDP-4-Dehydrorhamnose 3, 5-Epimerase (EC 5.1.3.13), encoded by CGSSP18BS74_RS15215. MetaNetX MNXR74752.
- 24 CDPglycerol + Diglucosyl-1,2 dianteisoheptadecanoylglycerol <=> Anteisoheptadecanoyllipoteichoic acid (n=24), linked, unsubstituted + 24 CMP + 24 H+ in the cytosol. anteisoheptadecanoyl-lipoteichoic acid synthesis (n=24), linked, unsubstituted (EC 2.7.8.12), no gene assigned. MetaNetX MNXR28750.
- Anteisoheptadecanoyllipoteichoic acid (n=24), linked, unsubstituted + 24 UDPglucose <=> Anteisoheptadecanoyllipoteichoic acid (n=24), linked, glucose substituted + 24 H+ + 24 UDP in the cytosol. Anteisoheptadecanoyl-lipoteichoic acid synthesis n=24 linked glucose substituted, no gene assigned. MetaNetX MNXR80538.
- Anteisoheptadecanoyllipoteichoic acid (n=24), linked, unsubstituted + 24 D-alanine + 24 ATP => Anteisoheptadecanoyllipoteichoic acid (n=24), linked, D-alanine substituted + 24 AMP + 24 H2O + 24 Diphosphate in the cytosol. Anteisoheptadecanoyl-lipoteichoic acid synthesis n=24 unlinked D-alanine substituted, encoded by CGSSP18BS74_RS18400. MetaNetX MNXR28777.
- Anteisoheptadecanoyllipoteichoic acid (n=24), linked, unsubstituted + 24 UDP-N-acetyl-alpha-D-glucosamine(2-) <=> Anteisoheptadecanoyllipoteichoic acid (n=24), linked, N-acetyl-D-glucosamine + 24 H+ + 24 UDP in the cytosol. anteisoheptadecanoyl-lipoteichoic acid synthesis (n=24), linked, N-acetylglucosamine substituted (EC 2.7.8.-), no gene assigned. MetaNetX MNXR67458.
- 24 D-alanine + 24 ATP + Myristoyllipoteichoic acid (n=24), linked, unsubstituted => 24 AMP + 24 H2O + Myristoyllipoteichoic acid (n=24), linked, D-alanine substituted + 24 Diphosphate in the cytosol. Myristoyl-lipoteichoic acid synthesis n=24 unlinked D-alanine substituted, encoded by CGSSP18BS74_RS18400. MetaNetX MNXR94336.
- 24 D-alanine + 24 ATP + Palmitoyllipoteichoic acid (n=24), linked, unsubstituted => 24 AMP + 24 H2O + Palmitoyllipoteichoic acid (n=24), linked, D-alanine substituted + 24 Diphosphate in the cytosol. Palmitoyl-lipoteichoic acid synthesis n=24 unlinked D-alanine substituted, encoded by CGSSP18BS74_RS18400. MetaNetX MNXR28773.
- Anteisopentadecanoyllipoteichoic acid (n=24), linked, unsubstituted + 24 D-alanine + 24 ATP => Anteisopentadecanoyllipoteichoic acid (n=24), linked, D-alanine substituted + 24 AMP + 24 H2O + 24 Diphosphate in the cytosol. Anteisopentadecanoyl-lipoteichoic acid synthesis n=24 unlinked D-alanine substituted, encoded by CGSSP18BS74_RS18400. MetaNetX MNXR80543.
- 24 D-alanine + 24 ATP + Isotetradecanoyllipoteichoic acid (n=24), linked, unsubstituted => 24 AMP + 24 H2O + Isotetradecanoyllipoteichoic acid (n=24), linked, D-alanine substituted + 24 Diphosphate in the cytosol. Isotetradecanoyl-lipoteichoic acid synthesis n=24 unlinked D-alanine substituted, encoded by CGSSP18BS74_RS18400. MetaNetX MNXR28778.
- 24 D-alanine + 24 ATP + Isopentadecanoyllipoteichoic acid (n=24), linked, unsubstituted => 24 AMP + 24 H2O + Isopentadecanoyllipoteichoic acid (n=24), linked, D-alanine substituted + 24 Diphosphate in the cytosol. Isopentadecanoyl-lipoteichoic acid synthesis n=24 unlinked D-alanine substituted, encoded by CGSSP18BS74_RS18400. MetaNetX MNXR28779.
- 24 D-alanine + 24 ATP + Isohexadecanoyllipoteichoic acid (n=24), linked, unsubstituted => 24 AMP + 24 H2O + Isohexadecanoyllipoteichoic acid (n=24), linked, D-alanine substituted + 24 Diphosphate in the cytosol. Isohexadecanoyl-lipoteichoic acid synthesis n=24 unlinked D-alanine substituted, encoded by CGSSP18BS74_RS18400. MetaNetX MNXR28781.
- H+ + NADPH + UDP-N-acetyl-3-O-(1-carboxyvinyl)-D-glucosamine => NADP+ + UDP-N-acetylmuramate in the cytosol. UDP-N-acetylenolpyruvoylglucosamine reductase (EC 1.1.1.158), encoded by CGSSP18BS74_RS20470. MetaNetX MNXR55988.
- L-alanine + ATP + UDP-N-acetylmuramate => ADP + H+ + phosphate + UDP-N-acetylmuramoyl-L-alanine in the cytosol. UDP-N-acetylmuramoyl-L-alanine synthetase (EC 6.3.2.8), encoded by CGSSP18BS74_RS21460. MetaNetX MNXR55986.
- ATP + D-Glutamate + UDP-N-acetylmuramoyl-L-alanine => ADP + H+ + phosphate + UDP-N-acetylmuramoyl-L-alanyl-D-glutamate in the cytosol. UDP-N-acetylmuramoyl-L-alanyl-D-glutamate synthetase (EC 6.3.2.9), encoded by CGSSP18BS74_RS13860. MetaNetX MNXR5205.
- meso-2,6-Diaminoheptanedioate + ATP + UDP-N-acetylmuramoyl-L-alanyl-D-glutamate => ADP + H+ + phosphate + UDP-N-acetylmuramoyl-L-alanyl-D-gamma-glutamyl-meso-2,6-diaminopimelate in the cytosol. UDP-N-acetylmuramoyl-L-alanyl-D-glutamyl-meso-2,6-diaminopimelate synthetase (EC 6.3.2.13), no gene assigned. MetaNetX MNXR5186.
- D-Alanyl-D-alanine + ATP + UDP-N-acetylmuramoyl-L-alanyl-D-gamma-glutamyl-meso-2,6-diaminopimelate => ADP + H+ + phosphate + UDP-N-acetylmuramoyl-L-alanyl-D-glutamyl-meso-2,6-diaminopimeloyl-D-alanyl-D-alanine in the cytosol. UDP-N-acetylmuramoyl-L-alanyl-D-glutamyl-meso-2,6-diaminopimeloyl-D-alanyl-D-alanine synthetase (EC 6.3.2.15), no gene assigned. MetaNetX MNXR5251.
- Farnesyl diphosphate + 8 Isopentenyl diphosphate => 8 Diphosphate + Undecaprenyl diphosphate in the cytosol. Undecaprenyl diphosphate synthase (EC 2.5.1.31), encoded by CGSSP18BS74_RS14760. MetaNetX MNXR55990.
- 2-Octaprenyl-6-methoxy-1,4-benzoquinone + S-Adenosyl-L-methionine => 2-Octaprenyl-3-methyl-6-methoxy-1,4-benzoquinone + S-Adenosyl-L-homocysteine + H+ in the cytosol. URFGTT (EC 2.1.1.-), encoded by 406561.5.1788_13.peg or 406561.5.2090_13.peg. MetaNetX MNXR56039.